WT_bin_22_pep (JianfengLiu1/Biohydrogen_GEMs_iMeta): Purine metabolism
Organism: an organism or community that the file does not name
4 reactions and 2 genes.
The model file names no subsystems; reactions are grouped by the subsystem or pathway that their identifiers have in BiGG, VMH, KEGG or MetaCyc, so a group may be only a fragment of its pathway.

1. DGTP:pyruvate 2-O-phosphotransferase, cytosol, EC 2.7.1.40
   DGDP + H+ + Phosphoenolpyruvate -> DGTP + Pyruvate  (cytosol)
   Genes: WT_bin_22_GM000455

2. Deoxyadenosine kinase, EC 2.7.1.145, 2.7.1.74, 2.7.1.76
   ATP + Deoxyadenosine -> ADP + DAMP + H+  (cytosol)

3. Nucleoside diphosphate kinase  ATPIDP, EC 2.7.4.6
   ATP + IDP <-> ADP + ITP  (cytosol)
   Genes: WT_bin_22_GM000451

4. DATP:pyruvate O2-phosphotransferase Purine metabolism EC:2.7.1.40
   DADP + H+ + Phosphoenolpyruvate -> DATP + Pyruvate  (cytosol)
   Genes: WT_bin_22_GM000455